Steroid biosynthesis in an organism or community that the file does not name
Subsystem of Aphanizomenon_flos-aquae_NIES-81_net_KBase_model (jackmeersman/ComputationalBiologyResearch), a genome-scale metabolic model of an organism or community that the file does not name. It holds 5 reactions and 3 genes.
The model file names no subsystems; reactions are grouped by the subsystem or pathway that their identifiers have in BiGG, VMH, KEGG or MetaCyc, so a group may be only a fragment of its pathway.

1. rxn07312, EC 2.1.1.41
   S-Adenosyl-L-methionine + Cycloartenol <-> S-Adenosyl-homocysteine + H+ + 24-Methylenecycloartanol  (cytosol_0)
   Genes: kb|g.215706.CDS.549

2. S-Adenosyl-L-methionine:zymosterol C-methyltransferase, EC 2.1.1.41
   S-Adenosyl-L-methionine + Zymosterol <-> S-Adenosyl-homocysteine + H+ + Fecosterol  (cytosol_0)
   Genes: kb|g.215706.CDS.549

3. Cholesterol:NAD+ delta7-oxidoreductase, EC 1.3.1.21
   NAD + Cholesterol <-> NADH + H+ + Provitamin D3  (cytosol_0)
   Genes: kb|g.215706.CDS.2986

4. Cholesterol:NADP+ delta7-oxidoreductase, EC 1.3.1.21
   NADP + Cholesterol <-> NADPH + H+ + Provitamin D3  (cytosol_0)
   Genes: kb|g.215706.CDS.2986

5. (S)-2,3-Epoxysqualene mutase (cyclizing, lanosterol-forming), EC 5.4.99.7
   Squalene 2,3-oxide <-> Lanosterol  (cytosol_0)
   Genes: kb|g.215706.CDS.139